Organism: Cronobacter sakazakii ATCC BAA-894
Category: Metabolite Pathway / Metabolic
Propagated by homology from SMP0000851

Description
E. coli lipid A is synthesized on the cytoplasmic surface of the inner membrane. Starting with either the fructose 6-phosphate produced by glycolysis and pyruvate dehydrogenase or obtained from the interaction with D-fructose interacting with a mannose PTS permease. Fructose 6-phosphate interacts with L-glutamine through a D-fructose-6-phosphate aminotransferase resulting into a L-glutamic acid and a glucosamine 6-phosphate. The latter compound is isomerized through a phosphoglucosamine mutase resulting a glucosamine 1-phosphate. This compound is acetylated, interacting with acetyl-CoA through a bifunctional protein glmU resulting in a Coenzyme A, hydrogen ion and N-acetyl-glucosamine 1-phosphate. The latter interacts with UTP and hydrogen ion through the bifunctional protein glmU resulting in a pyrophosphate and a UDP-N-acetylglucosamine. UDP-N-acetylglucosamine iinteracts with (3R)-3-hydroxymyristoyl-[acp] through an UDP-N-acetylglucosamine acyltransferase resulting in a holo-[acp] and a UDP-3-O[(3R)-3-hydroxymyristoyl]-N-acetyl-alpha-D-glucosamine. The latter continues and reacts with water through UDP-3-O-acyl-N-acetylglucosamine deacetylase resulting in an acetic acid and UDP-3-O-(3-hydroxymyristoyl)-α-D-glucosamine. The latter compound interacts with (3R)-3-hydroxymyristoyl-[acp] through UDP-3-O-(R-3-hydroxymyristoyl)-glucosamine N-acyltransferase releasing a hydrogen ion, a holo-acp and UDP-2-N,3-O-bis[(3R)-3-hydroxytetradecanoyl]-α-D-glucosamine. The latter compound is hydrolase by interacting with water and a UDP-2,3-diacylglucosamine hydrolase resulting in UMP, hydrogen ion and 2,3-bis[(3R)-3-hydroxymyristoyl]-α-D-glucosaminyl 1-phosphate. The latter interacts with a UDP-2-N,3-O-bis[(3R)-3-hydroxytetradecanoyl]-α-D-glucosamine through a lipid A disaccharide synthase resulting in a release of UDP, hydrogen ion and a lipid A disaccharide. The lipid A disaccharide is phosphorylated by an ATP mediated tetraacyldisaccharide 4'-kinase resulting in the release of hydrogen ion and lipid IVA. A D-ribulose 5-phosphate is isomerized with D-arabinose 5-phosphate isomerase 2 resulting in a D-arabinose 5-phosphate. D-arabinose 5-phosphate interacts with water and phosphoenolpyruvic acid through a 3-deoxy-D-manno-octulosonate 8-phosphate synthase resulting in the release of phosphate and 3-deoxy-D-manno-octulosonate 8-phosphate. This compound interacts with water through a 3-deoxy-D-manno-octulosonate 8-phosphate phosphatase thus releasing a phosphate and a 3-deoxy-D-manno-octulosonate. The latter compound interacts with CTP through a 3-deoxy-D-manno-octulosonate cytidylyltransferase resulting in a pyrophosphate and CMP-3-deoxy-α-D-manno-octulosonate. CMP-3-deoxy-α-D-manno-octulosonate and lipid IVA interact with each other through a KDO transferase resulting in CMP, hydrogen ion and alpha-Kdo-(2-->6)-lipid IVA. The latter compound reacts with CMP-3-deoxy-α-D-manno-octulosonate through a KDO transferase resulting in a CMP, hydrogen ion, and a a-Kdo-(2->4)-a-Kdo-(2->6)-lipid IVA. The latter compound can either react with a palmitoleoyl-acp through a palmitoleoyl acyltransferase resulting in the release of a holo-acyl carriere protein and a Kdo2-palmitoleoyl-lipid IVa which in turn reacts with a myristoyl-acp through a myristoyl-acp dependent acyltransferase resulting in a release of a holo-acp and a Kdo2-lipid A, cold adapted, or it can interact with a dodecanoyl-[acp] lauroyl acyltransferase resulting in a holo-[acp] and a (KDO)2-(lauroyl)-lipid IVA. The latter compound reacts with a myristoyl-[acp] through a myristoyl-acyl carrier protein (ACP)-dependent acyltransferase resulting in a holo-[acp], (KDO)2-lipid A. The latter compound reacts with ADP-L-glycero-beta-D-manno-heptose through ADP-heptose:LPS heptosyltransferase I resulting hydrogen ion, ADP, heptosyl-KDO2-lipid A. The latter compound interacts with ADP-L-glycero-beta-D-manno-heptose through ADP-heptose:LPS heptosyltransferase II resulting in ADP, hydrogen ion and (heptosyl)2-Kdo2-lipid A. The latter compound UDP-glucose interacts with (heptosyl)2-Kdo2-lipid A resulting in UDP, hydrogen ion and glucosyl-(heptosyl)2-Kdo2-lipid A. Glucosyl-(heptosyl)2-Kdo2-lipid A (Escherichia coli) is phosphorylated through an ATP-mediated lipopolysaccharide core heptose (I) kinase resulting in ADP, hydrogen ion and glucosyl-(heptosyl)2-Kdo2-lipid A-phosphate. The latter compound interacts with ADP-L-glycero-beta-D-manno-heptose through a lipopolysaccharide core heptosyl transferase III resulting in ADP, hydrogen ion, and glucosyl-(heptosyl)3-Kdo2-lipid A-phosphate. The latter compound is phosphorylated through an ATP-driven lipopolysaccharide core heptose (II) kinase resulting in ADP, hydrogen ion and glucosyl-(heptosyl)3-Kdo2-lipid A-bisphosphate. The latter compound interacts with UDP-alpha-D-galactose through a UDP-D-galactose:(glucosyl)lipopolysaccharide-1,6-D-galactosyltransferase resulting in a UDP, a hydrogen ion and a galactosyl-glucosyl-(heptosyl)3-Kdo2-lipid A-bisphosphate. The latter compound interacts with UDP-glucose through a (glucosyl)LPS α-1,3-glucosyltransferase resulting in a hydrogen ion, a UDP and galactosyl-(glucosyl)2-(heptosyl)3-Kdo2-lipid A-bisphosphate. This compound then interacts with UDP-glucose through a UDP-glucose:(glucosyl)LPS α-1,2-glucosyltransferase resulting in UDP, a hydrogen ion and galactosyl-(glucosyl)3-(heptosyl)3-Kdo2-lipid A-bisphosphate. This compound then interacts with ADP-L-glycero-beta-D-manno-heptose through a lipopolysaccharide core biosynthesis; heptosyl transferase IV; probably hexose transferase resulting in a Lipid A-core. A lipid A-core is then exported into the periplasmic space by a lipopolysaccharide ABC transporter. The lipid A-core is then flipped to the outer surface of the inner membrane by the ATP-binding cassette (ABC) transporter, MsbA. An additional integral membrane protein, YhjD, has recently been implicated in LPS export across the IM. The smallest LPS derivative that supports viability in E. coli is lipid IVA. However, it requires mutations in either MsbA or YhjD, to suppress the normally lethal consequence of an incomplete lipid A . Recent studies with deletion mutants implicate the periplasmic protein LptA, the cytosolic protein LptB, and the IM proteins LptC, LptF, and LptG in the subsequent transport of nascent LPS to the outer membrane (OM), where the LptD/LptE complex flips LPS to the outer surface.

Pathway: Lipopolysaccharide Biosynthesis (SMP0402659)